A KEGG organism pathway
Organism: Synechocystis sp. IPPAS B-1465 (Prokaryotes > Bacteria > Cyanobacteriota > Synechocystis)
Derived from the reference map by orthology, which does not show that the pathway is active here.

Reaction sequence 1:
1. Phytyl diphosphate + Homogentisate => 2-Methyl-6-phytylquinol. Phytyl diphosphate + Homogentisate <=> 2-Methyl-6-phytylquinol + Diphosphate + CO2 (R07500, EC 2.5.1.115). Catalysed by homogentisate phytyltransferase / homogentisate geranylgeranyltransferase: C7I86_06210.
2. 2-Methyl-6-phytylquinol => 2,3-Dimethyl-5-phytylquinol. 2-Methyl-6-phytylquinol + S-Adenosyl-L-methionine <=> 2,3-Dimethyl-5-phytylquinol + S-Adenosyl-L-homocysteine (R07501, EC 2.1.1.295). Catalysed by MPBQ/MSBQ methyltransferase: C7I86_09985.
3. 2,3-Dimethyl-5-phytylquinol <=> gamma-Tocopherol (R07502, EC 5.5.1.24). Catalysed by tocopherol cyclase: C7I86_06215.
4. gamma-Tocopherol => alpha-Tocopherol. S-Adenosyl-L-methionine + gamma-Tocopherol <=> S-Adenosyl-L-homocysteine + alpha-Tocopherol (R07236, EC 2.1.1.95). Catalysed by tocopherol O-methyltransferase: C7I86_13605.
5. From the product of step 1: 2-Methyl-6-phytylquinol <=> delta-Tocopherol (R07503, EC 5.5.1.24). Catalysed by tocopherol cyclase: C7I86_06215.
6. delta-Tocopherol => beta-Tocopherol. delta-Tocopherol + S-Adenosyl-L-methionine <=> beta-Tocopherol + S-Adenosyl-L-homocysteine (R07504, EC 2.1.1.95). Catalysed by tocopherol O-methyltransferase: C7I86_13605.
7. From the substrate of step 1: Geranylgeranyl diphosphate + Homogentisate => 6-Geranylgeranyl-2-methylbenzene-1,4-diol. Geranylgeranyl diphosphate + Homogentisate <=> Diphosphate + 6-Geranylgeranyl-2-methylbenzene-1,4-diol + CO2 (R10708, EC 2.5.1.116). Catalysed by homogentisate phytyltransferase / homogentisate geranylgeranyltransferase: C7I86_06210.
8. 6-Geranylgeranyl-2-methylbenzene-1,4-diol => 6-Geranylgeranyl-2,3-dimethylbenzene-1,4-diol. S-Adenosyl-L-methionine + 6-Geranylgeranyl-2-methylbenzene-1,4-diol <=> S-Adenosyl-L-homocysteine + 6-Geranylgeranyl-2,3-dimethylbenzene-1,4-diol (R10710, EC 2.1.1.295). Catalysed by MPBQ/MSBQ methyltransferase: C7I86_09985.
9. 6-Geranylgeranyl-2,3-dimethylbenzene-1,4-diol => gamma-Tocotrienol. gamma-Tocotrienol <=> 6-Geranylgeranyl-2,3-dimethylbenzene-1,4-diol (R10624, EC 5.5.1.24). Catalysed by tocopherol cyclase: C7I86_06215.
10. gamma-Tocotrienol => alpha-Tocotrienol. S-Adenosyl-L-methionine + gamma-Tocotrienol <=> S-Adenosyl-L-homocysteine + alpha-Tocotrienol (R10491, EC 2.1.1.95). Catalysed by tocopherol O-methyltransferase: C7I86_13605.
11. From the product of step 7: 6-Geranylgeranyl-2-methylbenzene-1,4-diol => delta-Tocotrienol. delta-Tocotrienol <=> 6-Geranylgeranyl-2-methylbenzene-1,4-diol (R10623, EC 5.5.1.24). Catalysed by tocopherol cyclase: C7I86_06215.
12. delta-Tocotrienol => beta-Tocotrienol. S-Adenosyl-L-methionine + delta-Tocotrienol <=> S-Adenosyl-L-homocysteine + beta-Tocotrienol (R10492, EC 2.1.1.95). Catalysed by tocopherol O-methyltransferase: C7I86_13605.

Reaction sequence 2 (genes listed for only part of it):
1. Chorismate <=> Isochorismate (R01717, EC 5.4.4.2). Catalysed by menaquinone-specific isochorismate synthase: C7I86_08065.
2. Isochorismate => 2-Succinyl-5-enolpyruvyl-6-hydroxy-3-cyclohexene-1-carboxylate. Isochorismate + 2-Oxoglutarate <=> 2-Succinyl-5-enolpyruvyl-6-hydroxy-3-cyclohexene-1-carboxylate + CO2 (R08165, EC 2.2.1.9). Catalysed by 2-succinyl-5-enolpyruvyl-6-hydroxy-3-cyclohexene-1-carboxylate synthase: C7I86_12565.
3. 2-Succinyl-5-enolpyruvyl-6-hydroxy-3-cyclohexene-1-carboxylate => (1R,6R)-6-Hydroxy-2-succinylcyclohexa-2,4-diene-1-carboxylate. Reaction R08166. No gene is listed for this step.
4. (1R,6R)-6-Hydroxy-2-succinylcyclohexa-2,4-diene-1-carboxylate => 2-Succinylbenzoate. 2-Succinylbenzoate + H2O <=> (1R,6R)-6-Hydroxy-2-succinylcyclohexa-2,4-diene-1-carboxylate (R04031, EC 4.2.1.113). Catalysed by o-succinylbenzoate synthase: menC (C7I86_11935).
5. 2-Succinylbenzoate => 2-Succinylbenzoyl-CoA. ATP + 2-Succinylbenzoate + CoA <=> AMP + Diphosphate + 2-Succinylbenzoyl-CoA (R04030, EC 6.2.1.26). Catalysed by o-succinylbenzoate---CoA ligase: C7I86_12335.
6. 2-Succinylbenzoyl-CoA <=> 1,4-Dihydroxy-2-naphthoyl-CoA. 2-Succinylbenzoyl-CoA <=> 1,4-Dihydroxy-2-naphthoyl-CoA + H2O (R07263, EC 4.1.3.36). Catalysed by naphthoate synthase: C7I86_04955.
7. 1,4-Dihydroxy-2-naphthoyl-CoA => 1,4-Dihydroxy-2-naphthoate. 1,4-Dihydroxy-2-naphthoyl-CoA + H2O <=> 1,4-Dihydroxy-2-naphthoate + CoA (R07262, EC 3.1.2.28). Catalysed by 1,4-dihydroxy-2-naphthoyl-CoA hydrolase: C7I86_12900.
8. 1,4-Dihydroxy-2-naphthoate => 2-Carboxy-1,4-naphthoquinone. Reaction R12254. No gene is listed for this step.
9. 2-Carboxy-1,4-naphthoquinone + Phytyl diphosphate => 2-Phytyl-1,4-naphthoquinone. Phytyl diphosphate + 2-Carboxy-1,4-naphthoquinone <=> 2-Phytyl-1,4-naphthoquinone + Diphosphate + CO2 (R12255, EC 2.5.1.130). Catalysed by 2-carboxy-1,4-naphthoquinone phytyltransferase: menA (C7I86_07530).
10. 2-Phytyl-1,4-naphthoquinone => Demethylphylloquinol. 2-Phytyl-1,4-naphthoquinone + NADPH + H+ <=> Demethylphylloquinol + NADP+ (R11061, EC 1.6.5.12). Catalysed by demethylphylloquinone reductase: C7I86_06260.
11. Demethylphylloquinol => Phylloquinol. Demethylphylloquinol + S-Adenosyl-L-methionine <=> Phylloquinol + S-Adenosyl-L-homocysteine (R04994, EC 2.1.1.329). Catalysed by demethylphylloquinol methyltransferase: C7I86_01340.

Further reactions:
- 4-Hydroxybenzoate + all-trans-Polyprenyl diphosphate => 4-Hydroxy-3-polyprenylbenzoate. all-trans-Polyprenyl diphosphate + 4-Hydroxybenzoate <=> 4-Hydroxy-3-polyprenylbenzoate + Diphosphate (R05000, EC 2.5.1.39). Catalysed by 4-hydroxybenzoate polyprenyltransferase: ubiA (C7I86_15080).
- Chorismate <=> 4-Hydroxybenzoate. 4-Hydroxybenzoate + Pyruvate <=> Chorismate (R01302, EC 4.1.3.40). Catalysed by chorismate lyase: C7I86_04010.
- 4-Hydroxy-3-polyprenylbenzoate => 2-Polyprenylphenol. 2-Polyprenylphenol + CO2 <=> 4-Hydroxy-3-polyprenylbenzoate (R04985, EC 4.1.1.98). Catalysed by 4-hydroxy-3-polyprenylbenzoate decarboxylase: C7I86_01565; flavin prenyltransferase: C7I86_00940.
- 2-Polyprenyl-6-methoxyphenol => 2-Methoxy-6-all-trans-polyprenyl-1,4-benzoquinol. 2-Polyprenyl-6-methoxyphenol + Oxygen <=> 2-Methoxy-6-all-trans-polyprenyl-1,4-benzoquinol + H2O (R12658, EC 1.14.13.-). Catalysed by 2-octaprenyl-6-methoxyphenol hydroxylase: C7I86_01425.
- 2-Methyl-6-solanyl-1,4-benzoquinol => Plastoquinol-9. S-Adenosyl-L-methionine + 2-Methyl-6-solanyl-1,4-benzoquinol <=> S-Adenosyl-L-homocysteine + Plastoquinol-9 (R10709, EC 2.1.1.295). Catalysed by MPBQ/MSBQ methyltransferase: C7I86_09985.
- 3-(4-Hydroxyphenyl)pyruvate => Homogentisate. 3-(4-Hydroxyphenyl)pyruvate + Oxygen <=> Homogentisate + CO2 (R02521, EC 1.13.11.27). Catalysed by 4-hydroxyphenylpyruvate dioxygenase: hppD (C7I86_13610).
- 2-Polyprenyl-6-methoxyphenol + Oxygen <=> 2-Polyprenyl-6-methoxy-1,4-benzoquinone + H2O (R08773, EC 1.14.13.-). Catalysed by 2-octaprenyl-6-methoxyphenol hydroxylase: C7I86_01425.

The pathway described above: Ubiquinone and other terpenoid-quinone biosynthesis - Synechocystis sp. IPPAS B-1465
KEGG pathway syo00130
Class: Metabolism > Metabolism of cofactors and vitamins

Modules complete in this genome:
- Tocopherol/tocotorienol biosynthesis, homogentisate + phytyl/geranylgeranyl-PP => tocopherol/tocotorienol (M00112)
